One subsystem of SRR9205748.asm1 (Gibbons-Lab/2021_microbiome_course_data), a genome-scale metabolic model of an organism or community that the file does not name: 35 reactions and 17 genes.
The model file names no subsystems; reactions are grouped by the subsystem or pathway that their identifiers have in BiGG, VMH, KEGG or MetaCyc, so a group may be only a fragment of its pathway.

1. D-alanine-D-alanine dipeptidase, EC 3.4.13.22
   D-Alanyl-D-alanine + H2O => 2 D-Alanine  (cytosol)
   Genes: k141_64_356

2. L-alanyl-gamma-glutamate epimerase, EC 5.1.1.20
   L-alanine-D-glutamate <=> L-alanine-L-glutamate  (cytosol)

3. L-alanyl-gamma-L-glutamate peptidase, EC 3.4.13.18
   L-alanine-L-glutamate + H2O => L-Alanine + L-Glutamate  (cytosol)
   Genes: k141_110_119 or k141_44_199

4. Murein D,D-endopeptidase (murein3px4p) (periplasm)
   H2O + Two disacharide linked murein units, tripeptide crosslinked tetrapeptide (A2pm->D-ala) (middle of chain) => Two linked disacharide tetrapeptide and tripeptide murein units (uncrosslinked, middle of chain)  (periplasm)
   Genes: k141_109_8 or k141_44_182 or k141_53_95

5. Murein lytic transglycosylase (murein4p3p) (periplasm)
   Two linked disacharide tetrapeptide and tripeptide murein units (uncrosslinked, middle of chain) => N-Acetyl-D-glucosamine(anhydrous)N-Acetylmuramyl-tripeptide + N-Acetyl-D-glucosamine(anhydrous)N-Acetylmuramyl-tetrapeptide  (periplasm)
   Genes: k141_33_9 or k141_44_185 or k141_70_47

6. N-Acetyl-D-glucosamine(anhydrous)N-Acetylmuramyl-tripeptide amidase (periplasm)
   N-Acetyl-D-glucosamine(anhydrous)N-Acetylmuramyl-tripeptide + H2O => L-alanine-D-glutamate-meso-2,6-diaminoheptanedioate + N-Acetyl-D-glucosamine(anhydrous)N-Acetylmuramic acid  (periplasm)
   Genes: k141_58_106

7. GlcNAc-anhMurNAc transport in via proton symport (periplasm)
   N-Acetyl-D-glucosamine(anhydrous)N-Acetylmuramic acid [periplasm] + H+ [periplasm] => N-Acetyl-D-glucosamine(anhydrous)N-Acetylmuramic acid [cytosol] + H+ [cytosol]
   Genes: k141_64_270

8. N-Acetyl-D-glucosamine(anhydrous)N-Acetylmuramyl beta -1,4-N-acetylglucosaminidase
   N-Acetyl-D-glucosamine(anhydrous)N-Acetylmuramic acid + H2O => N-Acetyl-D-glucosamine + 1,6-anhydrous-N-Acetylmuramate  (cytosol)
   Genes: k141_40_53 or k141_64_222

9. N-acetylglucosamine kinase, EC 2.7.1.59
   N-Acetyl-D-glucosamine + ATP => N-Acetyl-D-glucosamine 6-phosphate + ADP + H+  (cytosol)

10. 1,6-anhydrous-N-Acetylmuramate kinase
   1,6-anhydrous-N-Acetylmuramate + ATP + H2O => N-acetylmuramate 6-phosphate + ADP + H+  (cytosol)

11. GlcNAc-anhMurNAc tripeptide transport in via proton symport (periplasm)
   N-Acetyl-D-glucosamine(anhydrous)N-Acetylmuramyl-tripeptide [periplasm] + H+ [periplasm] => N-Acetyl-D-glucosamine(anhydrous)N-Acetylmuramyl-tripeptide [cytosol] + H+ [cytosol]
   Genes: k141_64_270

12. N-Acetyl-D-glucosamine(anhydrous)N-Acetylmuramyl-tripeptide amidase
   N-Acetyl-D-glucosamine(anhydrous)N-Acetylmuramyl-tripeptide + H2O => L-alanine-D-glutamate-meso-2,6-diaminoheptanedioate + N-Acetyl-D-glucosamine(anhydrous)N-Acetylmuramic acid  (cytosol)
   Genes: k141_58_106

13. UDP-N-acetylmuramate:L-alanyl-gamma-D-glutamyl-meso-diaminopimelate ligase
   L-alanine-D-glutamate-meso-2,6-diaminoheptanedioate + ATP + UDP-N-acetylmuramate => ADP + H+ + Phosphate + UDP-N-acetylmuramoyl-L-alanyl-D-gamma-glutamyl-meso-2,6-diaminopimelate  (cytosol)
   Genes: k141_64_105

14. N-Acetyl-D-glucosamine(anhydrous)N-Acetylmuramyl-tripeptide beta -1,4-N-acetylglucosaminidase
   N-Acetyl-D-glucosamine(anhydrous)N-Acetylmuramyl-tripeptide + H2O => N-Acetyl-D-glucosamine + 1,6-anhydrous-N-Acetylmuramyl-tripeptide  (cytosol)
   Genes: k141_40_53 or k141_64_222

15. Anhydrous-N-Acetylmuramyl-tripeptide amidase
   1,6-anhydrous-N-Acetylmuramyl-tripeptide + H2O => L-alanine-D-glutamate-meso-2,6-diaminoheptanedioate + 1,6-anhydrous-N-Acetylmuramate  (cytosol)
   Genes: k141_58_106

16. N-Acetyl-D-glucosamine(anhydrous)N-Acetylmuramyl-tetrapeptide amidase (periplasm)
   N-Acetyl-D-glucosamine(anhydrous)N-Acetylmuramyl-tetrapeptide + H2O => L-alanine-D-glutamate-meso-2,6-diaminoheptanedioate-D-alanine + N-Acetyl-D-glucosamine(anhydrous)N-Acetylmuramic acid  (periplasm)
   Genes: k141_58_106

17. Tetrapeptide L,D-carboxypeptidase (periplasm)
   L-alanine-D-glutamate-meso-2,6-diaminoheptanedioate-D-alanine + H2O => L-alanine-D-glutamate-meso-2,6-diaminoheptanedioate + D-Alanine  (periplasm)
   Genes: k141_109_8

18. N-Acetyl-D-glucosamine(anhydrous)N-Acetylmuramyl-tetrapeptide L,D-carboxypeptidase (periplasmic)
   N-Acetyl-D-glucosamine(anhydrous)N-Acetylmuramyl-tetrapeptide + H2O => D-Alanine + N-Acetyl-D-glucosamine(anhydrous)N-Acetylmuramyl-tripeptide  (periplasm)
   Genes: k141_109_8

19. GlcNAc-anhMurNAc tetrapeptide transport in via proton symport (periplasm)
   N-Acetyl-D-glucosamine(anhydrous)N-Acetylmuramyl-tetrapeptide [periplasm] + H+ [periplasm] => N-Acetyl-D-glucosamine(anhydrous)N-Acetylmuramyl-tetrapeptide [cytosol] + H+ [cytosol]
   Genes: k141_64_270

20. N-Acetyl-D-glucosamine(anhydrous)N-Acetylmuramyl-tetrapeptide amidase
   N-Acetyl-D-glucosamine(anhydrous)N-Acetylmuramyl-tetrapeptide + H2O => L-alanine-D-glutamate-meso-2,6-diaminoheptanedioate-D-alanine + N-Acetyl-D-glucosamine(anhydrous)N-Acetylmuramic acid  (cytosol)
   Genes: k141_58_106

21. Tetrapeptide L,D-carboxypeptidase
   L-alanine-D-glutamate-meso-2,6-diaminoheptanedioate-D-alanine + H2O => L-alanine-D-glutamate-meso-2,6-diaminoheptanedioate + D-Alanine  (cytosol)
   Genes: k141_84_100

22. UDP-N-acetylmuramate:L-alanyl-gamma-D-glutamyl-meso-diaminopimelate-D-alanine ligase
   L-alanine-D-glutamate-meso-2,6-diaminoheptanedioate-D-alanine + ATP + UDP-N-acetylmuramate => ADP + H+ + Phosphate + UDP-N-acetylmuramoyl-L-alanyl-D-gamma-glutamyl-meso-2,6-diaminopimelate-D-alanine  (cytosol)
   Genes: k141_64_105

23. UDP-N-acetylmuramoyl-L-alanyl-D-gamma-glutamyl-meso-2,6-diaminopimelate-D-alanine L,D-carboxypeptidase
   H2O + UDP-N-acetylmuramoyl-L-alanyl-D-gamma-glutamyl-meso-2,6-diaminopimelate-D-alanine => D-Alanine + UDP-N-acetylmuramoyl-L-alanyl-D-gamma-glutamyl-meso-2,6-diaminopimelate  (cytosol)
   Genes: k141_84_100

24. N-Acetyl-D-glucosamine(anhydrous)N-Acetylmuramyl-tetrapeptide L,D-carboxypeptidase
   N-Acetyl-D-glucosamine(anhydrous)N-Acetylmuramyl-tetrapeptide + H2O => D-Alanine + N-Acetyl-D-glucosamine(anhydrous)N-Acetylmuramyl-tripeptide  (cytosol)
   Genes: k141_84_100

25. N-Acetyl-D-glucosamine(anhydrous)N-Acetylmuramyl-tetrapeptide beta -1,4-N-acetylglucosaminidase
   N-Acetyl-D-glucosamine(anhydrous)N-Acetylmuramyl-tetrapeptide + H2O => N-Acetyl-D-glucosamine + 1,6-anhydrous-N-Acetylmuramyl-tetrapeptide  (cytosol)
   Genes: k141_40_53 or k141_64_222

26. Anhydrous-N-Acetylmuramyl-tetrapeptide amidase
   1,6-anhydrous-N-Acetylmuramyl-tetrapeptide + H2O => L-alanine-D-glutamate-meso-2,6-diaminoheptanedioate-D-alanine + 1,6-anhydrous-N-Acetylmuramate  (cytosol)
   Genes: k141_58_106

27. Anhydrous-N-Acetylmuramyl-tetrapeptide L,D-carboxypeptidase
   1,6-anhydrous-N-Acetylmuramyl-tetrapeptide + H2O => D-Alanine + 1,6-anhydrous-N-Acetylmuramyl-tripeptide  (cytosol)
   Genes: k141_84_100

28. Murein D,D-endopeptidase (murein5px4p) (periplasm)
   H2O + Two disacharide linked murein units, pentapeptide crosslinked tetrapeptide (A2pm->D-ala) (middle of chain) => Two linked disacharide pentapeptide and tetrapeptide murein units (uncrosslinked, middle of chain)  (periplasm)
   Genes: k141_109_8 or k141_44_182 or k141_53_95

29. Murein D,D-endopeptidase (murein4px4px4p) (periplasm)
   H2O + Three disacharide linked murein units (tetrapeptide crosslinked tetrapeptide (A2pm->D-ala) & tetrapeptide corsslinked tetrapeptide (A2pm->D-ala)) (middle of chain) => Three disacharide linked murein units (tetrapeptide crosslinked tetrapeptide (A2pm->D-ala), one uncrosslinked tetrapaptide) (middle of chain)  (periplasm)
   Genes: k141_109_8 or k141_44_182 or k141_53_95

30. Murein lytic transglycosylase (murein4px4p4p) (periplasm)
   Three disacharide linked murein units (tetrapeptide crosslinked tetrapeptide (A2pm->D-ala), one uncrosslinked tetrapaptide) (middle of chain) => N-Acetyl-D-glucosamine(anhydrous)N-Acetylmuramyl-tetrapeptide + Two disacharide linked murein units, tetrapeptide corsslinked tetrapeptide (A2pm->D-ala) (middle of chain)  (periplasm)
   Genes: k141_33_9 or k141_44_185 or k141_70_47

31. Murein D,D-endopeptidase (murein4px4p) (periplasm)
   H2O + Two disacharide linked murein units, tetrapeptide corsslinked tetrapeptide (A2pm->D-ala) (middle of chain) => Two linked disacharide tetrapeptide murein units (uncrosslinked, middle of chain)  (periplasm)
   Genes: k141_109_8 or k141_44_182 or k141_53_95

32. Murein lytic transglycosylase (murein4p4p) (periplasm)
   Two linked disacharide tetrapeptide murein units (uncrosslinked, middle of chain) => 2 N-Acetyl-D-glucosamine(anhydrous)N-Acetylmuramyl-tetrapeptide  (periplasm)
   Genes: k141_33_9 or k141_44_185 or k141_70_47

33. Murein L,D-endopeptidase (murein3px3p) (periplasm)
   H2O + Two disacharide linked murein units, tripeptide crosslinked tripeptide (A2pm->A2pm) (middle of chain) => Two linked disacharide tripeptide murein units (uncrosslinked, middle of chain)  (periplasm)
   Genes: k141_44_182 or k141_64_177 or k141_97_76

34. Murein lytic transglycosylase (murein3p3p) (periplasm)
   Two linked disacharide tripeptide murein units (uncrosslinked, middle of chain) => 2 N-Acetyl-D-glucosamine(anhydrous)N-Acetylmuramyl-tripeptide  (periplasm)
   Genes: k141_33_9 or k141_44_185 or k141_70_47

35. Murein L,D-endopeptidase (murein5px3p) (periplasm)
   H2O + Two disacharide linked murein units, pentapeptide corsslinked tripeptide (A2pm->A2pm) (middle of chain) => Two linked disacharide pentapeptide and tripeptide murein units (uncrosslinked, middle of chain)  (periplasm)
   Genes: k141_44_182 or k141_64_177 or k141_97_76

Genes: k141_84_100, k141_109_8, k141_58_106, k141_40_53, k141_64_222, k141_64_270, k141_64_356, k141_110_119, k141_44_199, k141_44_182, k141_53_95, k141_64_177, k141_97_76, k141_33_9, k141_44_185, k141_70_47, k141_64_105

Subsystem: Murein Recycling